Path2Models BMID000000141512: Linoleic acid metabolism
Organism: Sphingopyxis alaskensis (strain DSM 13593 / LMG 18877 / RB2256)
1 reaction and 2 genes.
The model assigns no subsystems; reactions are grouped by the KEGG pathway of their KEGG reaction, so a group may be only a fragment of its pathway. Arrows are two-way because the pipeline did not curate directions.

reaction | equation | compartment | EC | gene rule | PMID
MNXR60361_i: Linoleoyl-CoA,hydrogen-donor:oxygen oxidoreductase | 2 H2O + gamma-linolenate + an oxidized electron acceptor ⇌ AH2 + linoleate + dioxygen | intracellular | 1.14.19.-, 1.14.19.3 | MetaCyc_GHHY_465_MONOMER or MetaCyc_GHHY_2211_MONOMER | -

Genes: MetaCyc_GHHY_465_MONOMER, MetaCyc_GHHY_2211_MONOMER